Transport reactions in Homo sapiens (part 15 of 21)
Subsystem of blankName (saracardoso/Metabolic_Models), a genome-scale metabolic model of Homo sapiens. It holds 4034 reactions and 586 genes.

- ATP [cytosol] + H2O [cytosol] + 8-Dehydrocholesterol [cytosol] → ADP [cytosol] + H+ [cytosol] + Pi [cytosol] + 8-Dehydrocholesterol [extracellular]. Active Transport of 8-Dehydrocholesterol, no gene assigned. Closed in the default model.
- 8-Dehydrocholesterol [cytosol] → 8-Dehydrocholesterol [extracellular]. Transport of 8-Dehydrocholesterol, Diffusion, no gene assigned. Closed in the default model.
- N-acetyl-L-alanine [cytosol] → N-acetyl-L-alanine [extracellular]. Transport of Acetyl-Alanine, no gene assigned. Closed in the default model.
- N-acetyl-L-asparagine [cytosol] → N-acetyl-L-asparagine [extracellular]. Transport of N-Acetyl-L-Asparagine, no gene assigned. Closed in the default model.
- beta-hydroxy-beta-methylbutyrate [cytosol] ⇌ beta-hydroxy-beta-methylbutyrate [extracellular]. Transport for Beta-Hydroxy-Beta-Methylbutyrate, no gene assigned.
- 6-trans-LTB4 [cytosol] + ATP [cytosol] + H2O [cytosol] → ADP [cytosol] + H+ [cytosol] + Pi [cytosol] + 6-trans-LTB4 [extracellular]. Transport of 6-Trans-Leukotriene B4, Active Transport, no gene assigned. PMID 7966417.
- ATP [cytosol] + H2O [cytosol] + Cis,Cis-11,14-Eicosadienoic Acid [cytosol] → ADP [cytosol] + H+ [cytosol] + Pi [cytosol] + Cis,Cis-11,14-Eicosadienoic Acid [extracellular]. Transport of Cis, Cis-11, 14-Eicosadienoyl Coenzyme A, Active Transport, no gene assigned. PMID 24653705, 9831619, 5555776, 23104810. Closed in the default model.
- Cis,Cis-11,14-Eicosadienoic Acid [cytosol] ⇌ Cis,Cis-11,14-Eicosadienoic Acid [extracellular]. Transport of Cis, Cis-11, 14-Eicosadienoyl Coenzyme A, Diffusion, no gene assigned.
- androsterone sulfate [cytosol] ⇌ androsterone sulfate [extracellular]. Transport of Androsterone Sulfate, no gene assigned. PMID 20649839, 16317684.
- 5,12,20-TriHETE [cytosol] + ATP [cytosol] + H2O [cytosol] → ADP [cytosol] + H+ [cytosol] + Pi [cytosol] + 5,12,20-TriHETE [extracellular]. Transport of 5, 12, 20-Trihete, Active Transport, no gene assigned. PMID 7966417. Closed in the default model.
- ATP [cytosol] + H2O [cytosol] + leukotriene B5 [cytosol] → ADP [cytosol] + H+ [cytosol] + Pi [cytosol] + leukotriene B5 [extracellular]. Transport of Leukotriene B5, Active Transport, no gene assigned. PMID 7966417.
- cortisone [endoplasmic reticulum] → cortisone [cytosol]. Intracellular Transport of Cortisone, no gene assigned. PMID 20649839, 16317684. Closed in the default model.
- cortisone [cytosol] ⇌ cortisone [extracellular]. Extracellular Transport of Cortisone, no gene assigned. PMID 20649839, 16317684.
- ATP [cytosol] + H2O [cytosol] + Dodecanedioic Acid [cytosol] → ADP [cytosol] + H+ [cytosol] + Pi [cytosol] + Dodecanedioic Acid [extracellular]. Transport of Dodecanedioic Acid by FATP, no gene assigned. PMID 24653705, 9831619, 5555776, 23104810. Closed in the default model.
- Dodecanedioic Acid [cytosol] ⇌ Dodecanedioic Acid [extracellular]. Transport of Dodecanedioic Acid by Diffusion, no gene assigned.
- N-formimino-L-glutamate [cytosol] → N-formimino-L-glutamate [extracellular]. Transport of N-Formimidoyl-L-Glutamate, no gene assigned. Closed in the default model.
- galactitol [cytosol] ⇌ galactitol [extracellular]. Transport of Galactitol, no gene assigned.
- 2 H+ [cytosol] + Glycerol 2-Phosphate [cytosol] → 2 H+ [extracellular] + Glycerol 2-Phosphate [extracellular]. Transport of Glycerol-2-Phosphate, no gene assigned. Closed in the default model.
- methylmalonate [cytosol] + Pi [extracellular] → Pi [cytosol] + methylmalonate [extracellular]. Transport of Methylmalonate, Antiport with Phsophate, no gene assigned. PMID 18213522. Closed in the default model.
- ATP [cytosol] + H2O [cytosol] + Hexadecanediocacid [cytosol] → ADP [cytosol] + H+ [cytosol] + Pi [cytosol] + Hexadecanediocacid [extracellular]. Transport of Hexadecanediocacid by FATP, no gene assigned. PMID 24653705, 9831619, 5555776, 23104810. Closed in the default model.
- Hexadecanediocacid [cytosol] ⇌ Hexadecanediocacid [extracellular]. Transport of Hexadecanediocacid by Diffusion, no gene assigned. PMID 10331655, 11478366.
- homogentisate [cytosol] ⇌ homogentisate [extracellular]. Transport of Homogentisate, no gene assigned.
- Homocitrulline [cytosol] ⇌ Homocitrulline [extracellular]. Transport of Homocitrulline, no gene assigned.
- H+ [extracellular] + 3-(3-Hydroxy-Phenyl)Propionate [extracellular] ⇌ H+ [cytosol] + 3-(3-Hydroxy-Phenyl)Propionate [cytosol]. 3- (3-Hydroxyphenyl)Propionate Transport via Proton Symport, Reversible into Caco 2 Cells, no gene assigned. PMID 15479001, 12663291, 12739169.
- hexanoyl-CoA [peroxisome] → hexanoyl-CoA [cytosol]. Transport of Hexanoate, Peroxisome, no gene assigned. Closed in the default model.
- hexanoyl-CoA [cytosol] ⇌ hexanoyl-CoA [mitochondria]. MAR00169, encoded by DBI.
- hexanoyl-CoA [cytosol] ⇌ hexanoyl-CoA [extracellular]. Transport of Hexanoate, Cytosol, no gene assigned.
- 20-COOH-LTB4 [cytosol] + ATP [cytosol] + H2O [cytosol] → ADP [cytosol] + H+ [cytosol] + Pi [cytosol] + 20-COOH-LTB4 [extracellular]. Transport of W-Carboxy Leukotriene B4, Active Transport, no gene assigned. PMID 7966417. Closed in the default model.
- 20-OH-LTB4 [endoplasmic reticulum] + ATP [endoplasmic reticulum] + H2O [endoplasmic reticulum] → 20-OH-LTB4 [cytosol] + ADP [endoplasmic reticulum] + H+ [endoplasmic reticulum] + Pi [endoplasmic reticulum]. Transport of W-Hydroxyl Leukotriene B4, Intracellular Transport, no gene assigned. PMID 7966417. Closed in the default model.
- 20-OH-LTB4 [cytosol] + ATP [cytosol] + H2O [cytosol] → ADP [cytosol] + H+ [cytosol] + Pi [cytosol] + 20-OH-LTB4 [extracellular]. Transport of W-Hydroxyl Leukotriene B4, Active Transport, no gene assigned. PMID 7966417. Closed in the default model.
- Na+ [cytosol] + L-pipecolate [cytosol] ⇌ Na+ [extracellular] + L-pipecolate [extracellular]. Transport of L-Pipecolic Acid by Sodium Symport, Extracellular, no gene assigned. PMID 7464982.
- Na+ [cytosol] + L-pipecolate [cytosol] ⇌ L-pipecolate [peroxisome] + Na+ [peroxisome]. Transport of L-Pipecolic Acid by Sodium Symport, Intracellular, no gene assigned. PMID 7464982.
- ATP [cytosol] + H2O [cytosol] + lathosterol [cytosol] → ADP [cytosol] + H+ [cytosol] + Pi [cytosol] + lathosterol [extracellular]. Transport of Lathosterol, Energy Dependant, no gene assigned. Closed in the default model.
- lathosterol [cytosol] ⇌ lathosterol [extracellular]. Transport of Lathosterol, Diffusion, no gene assigned.
- (R)-mevalonate [cytosol] ⇌ (R)-mevalonate [extracellular]. Transport of (R)-Mevalonate, no gene assigned. PMID 3643925.
- N-(omega)-hydroxyarginine [cytosol] → N-(omega)-hydroxyarginine [extracellular]. Transport of N- (Omega)-Hydroxyarginine, Diffusion, no gene assigned. Closed in the default model.
- phenylacetate [cytosol] ⇌ phenylacetate [extracellular]. Transport of Phenylacetate by Diffusion, no gene assigned.
- L-hydroxylysine [cytosol] ⇌ L-hydroxylysine [extracellular]. Transport of Erythro-5-Hydroxy-L-Lysinium, Diffusion, no gene assigned.
- 3-phosphoserine [cytosol] ⇌ 3-phosphoserine [extracellular]. Transport of O-Phospho-L-Serine, Diffusion, no gene assigned.
- saccharopine [cytosol] → saccharopine [mitochondria]. Transport of L-Saccharopinate, Intracellular, no gene assigned. Closed in the default model.
- saccharopine [cytosol] → saccharopine [extracellular]. Transport of L-Saccharopinate, Extracellular, no gene assigned. Closed in the default model.
- Sebacicacid [cytosol] ⇌ Sebacicacid [extracellular]. Transport of Sebacic Acid by Diffusion, no gene assigned. PMID 20086080, 16829065, 19801636, 10446294.
- Suberic Acid [cytosol] ⇌ Suberic Acid [extracellular]. Transport of Suberic Acid by Diffusion, no gene assigned. PMID 20086080, 16829065, 19801636, 10446294.
- ATP [cytosol] + H2O [cytosol] + Cia-5,8, Tetradecadienoic Acid [cytosol] → ADP [cytosol] + H+ [cytosol] + Pi [cytosol] + Cia-5,8, Tetradecadienoic Acid [extracellular]. Transport of Cis-5, 8-Tetradecadienoic Acid, Active Transport, no gene assigned. PMID 24653705, 9831619, 5555776, 23104810. Closed in the default model.
- Cia-5,8, Tetradecadienoic Acid [cytosol] → Cia-5,8, Tetradecadienoic Acid [extracellular]. Transport of Cis-5, 8-Tetradecadienoic Acid, Diffusion, no gene assigned. Closed in the default model.
- ATP [cytosol] + H2O [cytosol] + threonate [cytosol] → ADP [cytosol] + H+ [cytosol] + Pi [cytosol] + threonate [extracellular]. Transport of L-Threonate by Active Transport, no gene assigned. PMID 10420182. Closed in the default model.
- urocanate [cytosol] ⇌ urocanate [extracellular]. Transport of Urocanate, no gene assigned.
- 10-HETE [endoplasmic reticulum] + ATP [endoplasmic reticulum] + H2O [endoplasmic reticulum] → 10-HETE [cytosol] + ADP [endoplasmic reticulum] + H+ [endoplasmic reticulum] + Pi [endoplasmic reticulum]. Transport of W-Hydroxyl Arachidonic Acid, Intracellular, no gene assigned. PMID 24653705, 9831619, 5555776, 23104810. Closed in the default model.
- Acetyl Isoleucine (Chemspider Id: 9964364) [mitochondria] → Acetyl Isoleucine (Chemspider Id: 9964364) [cytosol]. Transport of Acetyl Isoleucine, Intracellular, no gene assigned. Closed in the default model.
- Acetyl Isoleucine (Chemspider Id: 9964364) [cytosol] → Acetyl Isoleucine (Chemspider Id: 9964364) [extracellular]. Transport of Acetyl Isoleucine, Extracellular, no gene assigned. Closed in the default model.
- N-Acetylleucine [mitochondria] → N-Acetylleucine [cytosol]. Transport of Acetyl Leucine, Intracellular, no gene assigned. Closed in the default model.
- N-Acetylleucine [cytosol] → N-Acetylleucine [extracellular]. Transport of Acetyl Leucine, Extracellular, no gene assigned. Closed in the default model.
- Acetylhomoserine [mitochondria] → Acetylhomoserine [cytosol]. Transport of Acetyl Homoserine, Intracellular, no gene assigned. Closed in the default model.
- Acetylhomoserine [cytosol] → Acetylhomoserine [extracellular]. Transport of Acetyl Homoserine, Extracellular, no gene assigned. Closed in the default model.
- Phenylacetylglycine_phacgly [cytosol] → Phenylacetylglycine_phacgly [extracellular]. Transport of Phenylacetylglycine, Extracellular, no gene assigned. Closed in the default model.
- ATP [cytosol] + estriol [cytosol] + H2O [cytosol] → ADP [cytosol] + estriol [extracellular] + H+ [cytosol] + Pi [cytosol]. Transport of Estriol, no gene assigned. PMID 19489700. Closed in the default model.
- P-Cresol [extracellular] → P-Cresol [cytosol]. P-Cresol Uptake into the Liver, no gene assigned. PMID 21343587. Closed in the default model.
- trehalose [extracellular] → trehalose [cytosol]. Transport of Trehalose, Reversible, no gene assigned. PMID 12065209. Closed in the default model.
- 16alpha-hydroxyestrone [cytosol] ⇌ 16alpha-hydroxyestrone [extracellular]. Transport of 16Alpha-Hydroxyestrone, no gene assigned. PMID 24870542.
- maltotetraose [extracellular] ⇌ maltotetraose [cytosol]. Transport of Maltotetraose, Reversible, no gene assigned. PMID 24870542.
- dihydrobiopterin [cytosol] ⇌ dihydrobiopterin [extracellular]. Transport of 6,7-Dihydrobiopterin, no gene assigned. PMID 24870542.
- H+ [extracellular] + Alanyl-Arginyl-Cysteine [extracellular] → H+ [cytosol] + Alanyl-Arginyl-Cysteine [cytosol]. Transport of AlaArgCys, Extracellular, encoded by SLC15A1 or SLC15A2. Closed in the default model.
- H+ [extracellular] + Alanyl-Arginyl-Glycine [extracellular] → H+ [cytosol] + Alanyl-Arginyl-Glycine [cytosol]. Transport of AlaArgGly, Extracellular, encoded by SLC15A1 or SLC15A2. Closed in the default model.
- H+ [extracellular] + Alanyl-Asparaginyl-Leucine [extracellular] → H+ [cytosol] + Alanyl-Asparaginyl-Leucine [cytosol]. Transport of AlaAsnLeu, Extracellular, encoded by SLC15A1 or SLC15A2. Closed in the default model.
- H+ [extracellular] + Alanyl-Glycyl-Lysine [extracellular] → H+ [cytosol] + Alanyl-Glycyl-Lysine [cytosol]. Transport of AlaGlyLys, Extracellular, encoded by SLC15A1 or SLC15A2. Closed in the default model.
- H+ [extracellular] + Alanyl-Histidyl-Alanine [extracellular] → H+ [cytosol] + Alanyl-Histidyl-Alanine [cytosol]. Transport of AlaHisAla, Extracellular, encoded by SLC15A1 or SLC15A2. Closed in the default model.
- H+ [extracellular] + Alanyl-Lysine-Threonine [extracellular] → H+ [cytosol] + Alanyl-Lysine-Threonine [cytosol]. Transport of AlaLysThr, Extracellular, encoded by SLC15A1 or SLC15A2. Closed in the default model.
- H+ [extracellular] + Arginyl-Alanyl-Alanine [extracellular] → H+ [cytosol] + Arginyl-Alanyl-Alanine [cytosol]. Transport of ArgAlaAla, Extracellular, encoded by SLC15A1 or SLC15A2. Closed in the default model.
- H+ [extracellular] + Arginyl-Alanine-Phenylalanine [extracellular] → H+ [cytosol] + Arginyl-Alanine-Phenylalanine [cytosol]. Transport of ArgAlaPhe, Extracellular, encoded by SLC15A1 or SLC15A2. Closed in the default model.
- H+ [extracellular] + Arginyl-Alanyl-Threonine [extracellular] → H+ [cytosol] + Arginyl-Alanyl-Threonine [cytosol]. Transport of ArgAlaThr, Extracellular, encoded by SLC15A1 or SLC15A2. Closed in the default model.
- H+ [extracellular] + Arginyl-Arginine [extracellular] → H+ [cytosol] + Arginyl-Arginine [cytosol]. Transport of ArgArg, Extracellular, encoded by SLC15A1 or SLC15A2. Closed in the default model.
- H+ [extracellular] + Arginyl-Arginyl-Lysine [extracellular] → H+ [cytosol] + Arginyl-Arginyl-Lysine [cytosol]. Transport of ArgArgLys, Extracellular, encoded by SLC15A1 or SLC15A2. Closed in the default model.
- H+ [extracellular] + Arginyl-Arginyl-Metheonine [extracellular] → H+ [cytosol] + Arginyl-Arginyl-Metheonine [cytosol]. Transport of ArgArgMet, Extracellular, encoded by SLC15A1 or SLC15A2. Closed in the default model.
- H+ [extracellular] + Arginyl-Cystinyl-Glycine [extracellular] → H+ [cytosol] + Arginyl-Cystinyl-Glycine [cytosol]. Transport of ArgCysGly, Extracellular, encoded by SLC15A1 or SLC15A2. Closed in the default model.
- H+ [extracellular] + Arginyl-Cystinyl-Serine [extracellular] → H+ [cytosol] + Arginyl-Cystinyl-Serine [cytosol]. Transport of ArgCysSer, Extracellular, encoded by SLC15A1 or SLC15A2. Closed in the default model.
- H+ [extracellular] + Arginyl-Glutamyl-Glutamate [extracellular] → H+ [cytosol] + Arginyl-Glutamyl-Glutamate [cytosol]. Transport of ArgGluGlu, Extracellular, encoded by SLC15A1 or SLC15A2. Closed in the default model.
- H+ [extracellular] + Arginyl-Glutamyl-Proline [extracellular] → H+ [cytosol] + Arginyl-Glutamyl-Proline [cytosol]. Transport of ArgGluPro, Extracellular, encoded by SLC15A1 or SLC15A2. Closed in the default model.
- H+ [extracellular] + Arginyl-Glycyl-Glycine [extracellular] → H+ [cytosol] + Arginyl-Glycyl-Glycine [cytosol]. Transport of ArgGlyGly, Extracellular, encoded by SLC15A1 or SLC15A2. Closed in the default model.
- H+ [extracellular] + Arginyl-Histidyl-Threonine [extracellular] → H+ [cytosol] + Arginyl-Histidyl-Threonine [cytosol]. Transport of ArgHisThr, Extracellular, encoded by SLC15A1 or SLC15A2. Closed in the default model.
- H+ [extracellular] + Arginyl-Leucyl-Phenylalanine [extracellular] → H+ [cytosol] + Arginyl-Leucyl-Phenylalanine [cytosol]. Transport of ArgLeuPhe, Extracellular, encoded by SLC15A1 or SLC15A2. Closed in the default model.
- H+ [extracellular] + Arginyl-Lysyl-Aspartate [extracellular] → H+ [cytosol] + Arginyl-Lysyl-Aspartate [cytosol]. Transport of ArgLysAsp, Extracellular, encoded by SLC15A1 or SLC15A2. Closed in the default model.
- H+ [extracellular] + Arginyl-Phenylalanine-Arginine [extracellular] → H+ [cytosol] + Arginyl-Phenylalanine-Arginine [cytosol]. Transport of ArgPheArg, Extracellular, encoded by SLC15A1 or SLC15A2. Closed in the default model.
- H+ [extracellular] + Arginyl-Prolyl-Methionine [extracellular] → H+ [cytosol] + Arginyl-Prolyl-Methionine [cytosol]. Transport of ArgProMet, Extracellular, encoded by SLC15A1 or SLC15A2. Closed in the default model.
- H+ [extracellular] + Arginyl-Prolyl-Threonine [extracellular] → H+ [cytosol] + Arginyl-Prolyl-Threonine [cytosol]. Transport of ArgProThr, Extracellular, encoded by SLC15A1 or SLC15A2. Closed in the default model.
- H+ [extracellular] + Arginyl-Seryl-Serine [extracellular] → H+ [cytosol] + Arginyl-Seryl-Serine [cytosol]. Transport of ArgSerSer, Extracellular, encoded by SLC15A1 or SLC15A2. Closed in the default model.
- H+ [extracellular] + Argtyrval [extracellular] → H+ [cytosol] + Argtyrval [cytosol]. Transport of ArgtyrVal, Extracellular, encoded by SLC15A1 or SLC15A2. Closed in the default model.
- H+ [extracellular] + Arginyl-Valyl-Cysteine [extracellular] → H+ [cytosol] + Arginyl-Valyl-Cysteine [cytosol]. Transport of ArgValCys, Extracellular, encoded by SLC15A1 or SLC15A2. Closed in the default model.
- H+ [extracellular] + Arginyl-Valyl-Tryptophan [extracellular] → H+ [cytosol] + Arginyl-Valyl-Tryptophan [cytosol]. Transport of ArgValTrp, Extracellular, encoded by SLC15A1 or SLC15A2. Closed in the default model.
- H+ [extracellular] + Asparaginyl-Asparaginyl-Arginine [extracellular] → H+ [cytosol] + Asparaginyl-Asparaginyl-Arginine [cytosol]. Transport of AsnAsnArg, Extracellular, encoded by SLC15A1 or SLC15A2. Closed in the default model.
- H+ [extracellular] + Asparaginyl-Cysteinyl-Cysteine [extracellular] → H+ [cytosol] + Asparaginyl-Cysteinyl-Cysteine [cytosol]. Transport of AsnCysCys, Extracellular, encoded by SLC15A1 or SLC15A2. Closed in the default model.
- H+ [extracellular] + Asparaginyl-Methionyl-Proline [extracellular] → H+ [cytosol] + Asparaginyl-Methionyl-Proline [cytosol]. Transport of AsnMetPro, Extracellular, encoded by SLC15A1 or SLC15A2. Closed in the default model.
- H+ [extracellular] + Asparaginyl-Phenylalanyl-Aspartate [extracellular] → H+ [cytosol] + Asparaginyl-Phenylalanyl-Aspartate [cytosol]. Transport of AsnPheAsp, Extracellular, encoded by SLC15A1 or SLC15A2. Closed in the default model.
- H+ [extracellular] + Asparaginyl-Phenylalanyl-Cysteine [extracellular] → H+ [cytosol] + Asparaginyl-Phenylalanyl-Cysteine [cytosol]. Transport of AsnPheCys, Extracellular, encoded by SLC15A1 or SLC15A2. Closed in the default model.
- H+ [extracellular] + Asparaginyl-Tyrosyl-Glycine [extracellular] → H+ [cytosol] + Asparaginyl-Tyrosyl-Glycine [cytosol]. Transport of AsntyrGly, Extracellular, encoded by SLC15A1 or SLC15A2. Closed in the default model.
- H+ [extracellular] + Asparaginyl-Tyrosyl-Phenylalanine [extracellular] → H+ [cytosol] + Asparaginyl-Tyrosyl-Phenylalanine [cytosol]. Transport of AsntyrPhe, Extracellular, encoded by SLC15A1 or SLC15A2. Closed in the default model.
- H+ [extracellular] + Asparaginyl-Tyrosyl-Threonine [extracellular] → H+ [cytosol] + Asparaginyl-Tyrosyl-Threonine [cytosol]. Transport of AsntyrThr, Extracellular, encoded by SLC15A1 or SLC15A2. Closed in the default model.
- H+ [extracellular] + Asparaginyl-Alanyl-Arginine [extracellular] → H+ [cytosol] + Asparaginyl-Alanyl-Arginine [cytosol]. Transport of AspAlaArg, Extracellular, encoded by SLC15A1 or SLC15A2. Closed in the default model.
- H+ [extracellular] + Aspartyl-Asparaginyl-Glutamate [extracellular] → H+ [cytosol] + Aspartyl-Asparaginyl-Glutamate [cytosol]. Transport of AspAsnGlu, Extracellular, encoded by SLC15A1 or SLC15A2. Closed in the default model.
- H+ [extracellular] + Aspartyl-Glutamate [extracellular] → H+ [cytosol] + Aspartyl-Glutamate [cytosol]. Transport of AspGlu, Extracellular, encoded by SLC15A1 or SLC15A2. Closed in the default model.
- H+ [extracellular] + Aspartyl-Glutamyl-Proline [extracellular] → H+ [cytosol] + Aspartyl-Glutamyl-Proline [cytosol]. Transport of AspGluPro, Extracellular, encoded by SLC15A1 or SLC15A2. Closed in the default model.
- H+ [extracellular] + Aspartyl-Glutamyl-Tryptophan [extracellular] → H+ [cytosol] + Aspartyl-Glutamyl-Tryptophan [cytosol]. Transport of AspGluTrp, Extracellular, encoded by SLC15A1 or SLC15A2. Closed in the default model.
- H+ [extracellular] + Aspartyl-Histidyl-Cysteine [extracellular] → H+ [cytosol] + Aspartyl-Histidyl-Cysteine [cytosol]. Transport of AspHisCys, Extracellular, encoded by SLC15A1 or SLC15A2. Closed in the default model.
- H+ [extracellular] + Aspartyl-Histidyl-Proline [extracellular] → H+ [cytosol] + Aspartyl-Histidyl-Proline [cytosol]. Transport of AspHisPro, Extracellular, encoded by SLC15A1 or SLC15A2. Closed in the default model.
- H+ [extracellular] + Aspartyl-Lysyl-Glutamate [extracellular] → H+ [cytosol] + Aspartyl-Lysyl-Glutamate [cytosol]. Transport of AspLysGlu, Extracellular, encoded by SLC15A1 or SLC15A2. Closed in the default model.
- H+ [extracellular] + Aspartyl-Lysyl-Histidine [extracellular] → H+ [cytosol] + Aspartyl-Lysyl-Histidine [cytosol]. Transport of AspLysHis, Extracellular, encoded by SLC15A1 or SLC15A2. Closed in the default model.
- H+ [extracellular] + Aspartyl-Methionyl-Aspartate [extracellular] → H+ [cytosol] + Aspartyl-Methionyl-Aspartate [cytosol]. Transport of AspMetAsp, Extracellular, encoded by SLC15A1 or SLC15A2. Closed in the default model.
- H+ [extracellular] + Aspartyl-Prolyl-Lysine [extracellular] → H+ [cytosol] + Aspartyl-Prolyl-Lysine [cytosol]. Transport of AspProLys, Extracellular, encoded by SLC15A1 or SLC15A2. Closed in the default model.
- H+ [extracellular] + Aspartyl-Valyl-Asparagine [extracellular] → H+ [cytosol] + Aspartyl-Valyl-Asparagine [cytosol]. Transport of AspValAsn, Extracellular, encoded by SLC15A1 or SLC15A2. Closed in the default model.
- H+ [extracellular] + Cystyl-Asparaginyl-Methionine [extracellular] → H+ [cytosol] + Cystyl-Asparaginyl-Methionine [cytosol]. Transport of CysAsnMet, Extracellular, encoded by SLC15A1 or SLC15A2. Closed in the default model.
- H+ [extracellular] + Cystyl-Aspartyl-Phenylalanine [extracellular] → H+ [cytosol] + Cystyl-Aspartyl-Phenylalanine [cytosol]. Transport of CysAspPhe, Extracellular, encoded by SLC15A1 or SLC15A2. Closed in the default model.
- H+ [extracellular] + Cystyl-Cysteine [extracellular] → H+ [cytosol] + Cystyl-Cysteine [cytosol]. Transport of CysCys, Extracellular, encoded by SLC15A1 or SLC15A2. Closed in the default model.
- H+ [extracellular] + Cystyl-Glutaminyl-Methionine [extracellular] → H+ [cytosol] + Cystyl-Glutaminyl-Methionine [cytosol]. Transport of CysGlnMet, Extracellular, encoded by SLC15A1 or SLC15A2. Closed in the default model.
- H+ [extracellular] + Cystyl-Glutamyl-Histidine [extracellular] → H+ [cytosol] + Cystyl-Glutamyl-Histidine [cytosol]. Transport of CysGluHis, Extracellular, encoded by SLC15A1 or SLC15A2. Closed in the default model.
- H+ [extracellular] + Cystyl-Glutamyl-Tryptophan [extracellular] → H+ [cytosol] + Cystyl-Glutamyl-Tryptophan [cytosol]. Transport of CysGluTrp, Extracellular, encoded by SLC15A1 or SLC15A2. Closed in the default model.
- H+ [extracellular] + Cystyl-Leucyl-Threonine [extracellular] → H+ [cytosol] + Cystyl-Leucyl-Threonine [cytosol]. Transport of CysLeuThr, Extracellular, encoded by SLC15A1 or SLC15A2. Closed in the default model.
- H+ [extracellular] + Cystyl-Seryl-Methionine [extracellular] → H+ [cytosol] + Cystyl-Seryl-Methionine [cytosol]. Transport of CysSerMet, Extracellular, encoded by SLC15A1 or SLC15A2. Closed in the default model.
- H+ [extracellular] + Cystyl-Tyrosyl-Asparagine [extracellular] → H+ [cytosol] + Cystyl-Tyrosyl-Asparagine [cytosol]. Transport of CystyrAsn, Extracellular, encoded by SLC15A1 or SLC15A2. Closed in the default model.
- H+ [extracellular] + Glutaminyl-Asparaginyl-Glutamine [extracellular] → H+ [cytosol] + Glutaminyl-Asparaginyl-Glutamine [cytosol]. Transport of GlnAsnGln, Extracellular, encoded by SLC15A1 or SLC15A2. Closed in the default model.
- H+ [extracellular] + Glutaminyl-Histidyl-Histidine [extracellular] → H+ [cytosol] + Glutaminyl-Histidyl-Histidine [cytosol]. Transport of GlnHisHis, Extracellular, encoded by SLC15A1 or SLC15A2. Closed in the default model.
- H+ [extracellular] + Glutaminyl-Histidyl-Lysine [extracellular] → H+ [cytosol] + Glutaminyl-Histidyl-Lysine [cytosol]. Transport of GlnHisLys, Extracellular, encoded by SLC15A1 or SLC15A2. Closed in the default model.
- H+ [extracellular] + Glutaminyl-Lysyl-Lysine [extracellular] → H+ [cytosol] + Glutaminyl-Lysyl-Lysine [cytosol]. Transport of GlnLysLys, Extracellular, encoded by SLC15A1 or SLC15A2. Closed in the default model.
- H+ [extracellular] + Glutaminyl-Lysyl-Tryptophan [extracellular] → H+ [cytosol] + Glutaminyl-Lysyl-Tryptophan [cytosol]. Transport of GlnLysTrp, Extracellular, encoded by SLC15A1 or SLC15A2. Closed in the default model.
- H+ [extracellular] + Glutaminyl-Prolyl-Glutamate [extracellular] → H+ [cytosol] + Glutaminyl-Prolyl-Glutamate [cytosol]. Transport of GlnProGlu, Extracellular, encoded by SLC15A1 or SLC15A2. Closed in the default model.
- H+ [extracellular] + Glutaminyl-Tryptophanyl-Glutamate [extracellular] → H+ [cytosol] + Glutaminyl-Tryptophanyl-Glutamate [cytosol]. Transport of GlnTrpGlu, Extracellular, encoded by SLC15A1 or SLC15A2. Closed in the default model.
- H+ [extracellular] + Glutaminyl-Tyrosyl-Leucine [extracellular] → H+ [cytosol] + Glutaminyl-Tyrosyl-Leucine [cytosol]. Transport of GlntyrLeu, Extracellular, encoded by SLC15A1 or SLC15A2. Closed in the default model.
- H+ [extracellular] + Glutaminyl-Arginyl-Leucine [extracellular] → H+ [cytosol] + Glutaminyl-Arginyl-Leucine [cytosol]. Transport of GluArgLeu, Extracellular, encoded by SLC15A1 or SLC15A2. Closed in the default model.
- H+ [extracellular] + Glutaminyl-Asparaginyl-Leucine [extracellular] → H+ [cytosol] + Glutaminyl-Asparaginyl-Leucine [cytosol]. Transport of GluAsnLeu, Extracellular, encoded by SLC15A1 or SLC15A2. Closed in the default model.
- H+ [extracellular] + Glutamyl-Glutamate [extracellular] → H+ [cytosol] + Glutamyl-Glutamate [cytosol]. Transport of GluGlu, Extracellular, encoded by SLC15A1 or SLC15A2. Closed in the default model.
- H+ [extracellular] + Glutamyl-Isoleucyl-Lysine [extracellular] → H+ [cytosol] + Glutamyl-Isoleucyl-Lysine [cytosol]. Transport of GluIleLys, Extracellular, encoded by SLC15A1 or SLC15A2. Closed in the default model.
- H+ [extracellular] + Glutamyl-Leucine [extracellular] → H+ [cytosol] + Glutamyl-Leucine [cytosol]. Transport of GluLeu, Extracellular, encoded by SLC15A1 or SLC15A2. Closed in the default model.
- H+ [extracellular] + Glutamyl-Methionine [extracellular] → H+ [cytosol] + Glutamyl-Methionine [cytosol]. Transport of GluMet, Extracellular, encoded by SLC15A1 or SLC15A2. Closed in the default model.
- H+ [extracellular] + Glutamyl-Methioninyl-Histidine [extracellular] → H+ [cytosol] + Glutamyl-Methioninyl-Histidine [cytosol]. Transport of GluMetHis, Extracellular, encoded by SLC15A1 or SLC15A2. Closed in the default model.
- H+ [extracellular] + Glutamyl-Threonine [extracellular] → H+ [cytosol] + Glutamyl-Threonine [cytosol]. Transport of GluThr, Extracellular, encoded by SLC15A1 or SLC15A2. Closed in the default model.
- H+ [extracellular] + Glutamyl-Threonyl-Lysine [extracellular] → H+ [cytosol] + Glutamyl-Threonyl-Lysine [cytosol]. Transport of GluThrLys, Extracellular, encoded by SLC15A1 or SLC15A2. Closed in the default model.
- H+ [extracellular] + Glutamyl-Tryptophanyl-Alanine [extracellular] → H+ [cytosol] + Glutamyl-Tryptophanyl-Alanine [cytosol]. Transport of GluTrpAla, Extracellular, encoded by SLC15A1 or SLC15A2. Closed in the default model.
- H+ [extracellular] + Glycyl-Histidyl-Asparagine [extracellular] → H+ [cytosol] + Glycyl-Histidyl-Asparagine [cytosol]. Transport of GlyHisAsn, Extracellular, encoded by SLC15A1 or SLC15A2. Closed in the default model.
- H+ [extracellular] + Glycyl-Histidyl-Lysine [extracellular] → H+ [cytosol] + Glycyl-Histidyl-Lysine [cytosol]. Transport of GlyHisLys, Extracellular, encoded by SLC15A1 or SLC15A2. Closed in the default model.
- H+ [extracellular] + Glycyl-Lysyl-Cysteine [extracellular] → H+ [cytosol] + Glycyl-Lysyl-Cysteine [cytosol]. Transport of GlyLysCys, Extracellular, encoded by SLC15A1 or SLC15A2. Closed in the default model.
- H+ [extracellular] + Glycyl-Lysyl-Phenylalanine [extracellular] → H+ [cytosol] + Glycyl-Lysyl-Phenylalanine [cytosol]. Transport of GlyLysPhe, Extracellular, encoded by SLC15A1 or SLC15A2. Closed in the default model.
- H+ [extracellular] + Glycyl-Tyrosyl-Lysine [extracellular] → H+ [cytosol] + Glycyl-Tyrosyl-Lysine [cytosol]. Transport of GlytyrLys, Extracellular, encoded by SLC15A1 or SLC15A2. Closed in the default model.
- H+ [extracellular] + Glycyl-Valyl-Histidine [extracellular] → H+ [cytosol] + Glycyl-Valyl-Histidine [cytosol]. Transport of GlyValHis, Extracellular, encoded by SLC15A1 or SLC15A2. Closed in the default model.
- H+ [extracellular] + Histidyl-Arginyl-Cysteine [extracellular] → H+ [cytosol] + Histidyl-Arginyl-Cysteine [cytosol]. Transport of HisArgCys, Extracellular, encoded by SLC15A1 or SLC15A2. Closed in the default model.
- H+ [extracellular] + Histidyl-Arginyl-Serine [extracellular] → H+ [cytosol] + Histidyl-Arginyl-Serine [cytosol]. Transport of HisArgSer, Extracellular, encoded by SLC15A1 or SLC15A2. Closed in the default model.
- H+ [extracellular] + Histidyl-Aspartate [extracellular] → H+ [cytosol] + Histidyl-Aspartate [cytosol]. Transport of HisAsp, Extracellular, encoded by SLC15A1 or SLC15A2. Closed in the default model.
- H+ [extracellular] + Histidyl-Cystyl-Cysteine [extracellular] → H+ [cytosol] + Histidyl-Cystyl-Cysteine [cytosol]. Transport of HisCysCys, Extracellular, encoded by SLC15A1 or SLC15A2. Closed in the default model.
- H+ [extracellular] + Histidyl-Glutaminyl-Alanine [extracellular] → H+ [cytosol] + Histidyl-Glutaminyl-Alanine [cytosol]. Transport of HisGlnAla, Extracellular, encoded by SLC15A1 or SLC15A2. Closed in the default model.
- H+ [extracellular] + Histidyl-Glutamate [extracellular] → H+ [cytosol] + Histidyl-Glutamate [cytosol]. Transport of HisGlu, Extracellular, encoded by SLC15A1 or SLC15A2. Closed in the default model.
- H+ [extracellular] + Histidyl-Glutamyl-Glutamine [extracellular] → H+ [cytosol] + Histidyl-Glutamyl-Glutamine [cytosol]. Transport of HisGluGln, Extracellular, encoded by SLC15A1 or SLC15A2. Closed in the default model.
- H+ [extracellular] + Histidyl-Lysyl-Lysine [extracellular] → H+ [cytosol] + Histidyl-Lysyl-Lysine [cytosol]. Transport of HisGlyLys, Extracellular, encoded by SLC15A1 or SLC15A2. Closed in the default model.
- H+ [extracellular] + Histidyl-Histidyl-Lysine [extracellular] → H+ [cytosol] + Histidyl-Histidyl-Lysine [cytosol]. Transport of HisHisLys, Extracellular, encoded by SLC15A1 or SLC15A2. Closed in the default model.
- H+ [extracellular] + Histidyl-Lysyl-Alanine [extracellular] → H+ [cytosol] + Histidyl-Lysyl-Alanine [cytosol]. Transport of HisLysAla, Extracellular, encoded by SLC15A1 or SLC15A2. Closed in the default model.
- H+ [extracellular] + Histidyl-Lysyl-Glutamate [extracellular] → H+ [cytosol] + Histidyl-Lysyl-Glutamate [cytosol]. Transport of HisLysGlu, Extracellular, encoded by SLC15A1 or SLC15A2. Closed in the default model.
- H+ [extracellular] + Histidyl-Lysyl-Isoleucine [extracellular] → H+ [cytosol] + Histidyl-Lysyl-Isoleucine [cytosol]. Transport of HisLysIle, Extracellular, encoded by SLC15A1 or SLC15A2. Closed in the default model.
- H+ [extracellular] + Histidyl-Lysyl-Threonine [extracellular] → H+ [cytosol] + Histidyl-Lysyl-Threonine [cytosol]. Transport of HisLysThr, Extracellular, encoded by SLC15A1 or SLC15A2. Closed in the default model.
- H+ [extracellular] + Histidyl-Lysyl-Valine [extracellular] → H+ [cytosol] + Histidyl-Lysyl-Valine [cytosol]. Transport of HisLysVal, Extracellular, encoded by SLC15A1 or SLC15A2. Closed in the default model.
- H+ [extracellular] + Histidyl-Methionine [extracellular] → H+ [cytosol] + Histidyl-Methionine [cytosol]. Transport of HisMet, Extracellular, encoded by SLC15A1 or SLC15A2. Closed in the default model.
- H+ [extracellular] + Histidyl-Methionyl-Glutamine [extracellular] → H+ [cytosol] + Histidyl-Methionyl-Glutamine [cytosol]. Transport of HisMetGln, Extracellular, encoded by SLC15A1 or SLC15A2. Closed in the default model.
- H+ [extracellular] + Histidyl-Phenylalanyl-Arginine [extracellular] → H+ [cytosol] + Histidyl-Phenylalanyl-Arginine [cytosol]. Transport of HisPheArg, Extracellular, encoded by SLC15A1 or SLC15A2. Closed in the default model.
- H+ [extracellular] + Histidyl-Prolyl-Lysine [extracellular] → H+ [cytosol] + Histidyl-Prolyl-Lysine [cytosol]. Transport of HisProLys, Extracellular, encoded by SLC15A1 or SLC15A2. Closed in the default model.
- H+ [extracellular] + Histidyl-Tryptophanyl-Histidine [extracellular] → H+ [cytosol] + Histidyl-Tryptophanyl-Histidine [cytosol]. Transport of HisTrpHis, Extracellular, encoded by SLC15A1 or SLC15A2. Closed in the default model.
- H+ [extracellular] + Isoleucyl-Arginyl-Isoleucine [extracellular] → H+ [cytosol] + Isoleucyl-Arginyl-Isoleucine [cytosol]. Transport of IleArgIle, Extracellular, encoded by SLC15A1 or SLC15A2. Closed in the default model.
- H+ [extracellular] + Isoleucyl-Asparaginyl-Histidine [extracellular] → H+ [cytosol] + Isoleucyl-Asparaginyl-Histidine [cytosol]. Transport of IleAsnHis, Extracellular, encoded by SLC15A1 or SLC15A2. Closed in the default model.
- H+ [extracellular] + Isolecyl-Aspartate [extracellular] → H+ [cytosol] + Isolecyl-Aspartate [cytosol]. Transport of IleAsp, Extracellular, encoded by SLC15A1 or SLC15A2. Closed in the default model.
- H+ [extracellular] + Isolecyl-Glutaminyl-Glutamate [extracellular] → H+ [cytosol] + Isolecyl-Glutaminyl-Glutamate [cytosol]. Transport of IleGlnGlu, Extracellular, encoded by SLC15A1 or SLC15A2. Closed in the default model.
- H+ [extracellular] + Isolecyl-Glycyl-Arginine [extracellular] → H+ [cytosol] + Isolecyl-Glycyl-Arginine [cytosol]. Transport of IleGlyArg, Extracellular, encoded by SLC15A1 or SLC15A2. Closed in the default model.
- H+ [extracellular] + Isolecyl-Prolyl-Lysine [extracellular] → H+ [cytosol] + Isolecyl-Prolyl-Lysine [cytosol]. Transport of IleProLys, Extracellular, encoded by SLC15A1 or SLC15A2. Closed in the default model.
- H+ [extracellular] + Isolecyl-Seryl-Arginine [extracellular] → H+ [cytosol] + Isolecyl-Seryl-Arginine [cytosol]. Transport of IleSerArg, Extracellular, encoded by SLC15A1 or SLC15A2. Closed in the default model.
- H+ [extracellular] + Isolecyl-Tryptophanyl-Tyrosine [extracellular] → H+ [cytosol] + Isolecyl-Tryptophanyl-Tyrosine [cytosol]. Transport of IleTrptyr, Extracellular, encoded by SLC15A1 or SLC15A2. Closed in the default model.
- H+ [extracellular] + Leucyl-Alanyl-Arginine [extracellular] → H+ [cytosol] + Leucyl-Alanyl-Arginine [cytosol]. Transport of LeuAlaArg, Extracellular, encoded by SLC15A1 or SLC15A2. Closed in the default model.
- H+ [extracellular] + Leucyl-Asparaginyl-Aspartate [extracellular] → H+ [cytosol] + Leucyl-Asparaginyl-Aspartate [cytosol]. Transport of LeuAsnAsp, Extracellular, encoded by SLC15A1 or SLC15A2. Closed in the default model.
- H+ [extracellular] + Leucyl-Aspartyl-Lysine [extracellular] → H+ [cytosol] + Leucyl-Aspartyl-Lysine [cytosol]. Transport of LeuAspLys, Extracellular, encoded by SLC15A1 or SLC15A2. Closed in the default model.
- H+ [extracellular] + Leucyl-Leucyl-Tryptophan [extracellular] → H+ [cytosol] + Leucyl-Leucyl-Tryptophan [cytosol]. Transport of LeuLeuTrp, Extracellular, encoded by SLC15A1 or SLC15A2. Closed in the default model.
- H+ [extracellular] + Leucyl-Proline [extracellular] → H+ [cytosol] + Leucyl-Proline [cytosol]. Transport of LeuPro, Extracellular, encoded by SLC15A1 or SLC15A2. Closed in the default model.
- H+ [extracellular] + Leucyl-Prolyl-Arginine [extracellular] → H+ [cytosol] + Leucyl-Prolyl-Arginine [cytosol]. Transport of LeuProArg, Extracellular, encoded by SLC15A1 or SLC15A2. Closed in the default model.
- H+ [extracellular] + Leucyl-Seryl-Tryptophan [extracellular] → H+ [cytosol] + Leucyl-Seryl-Tryptophan [cytosol]. Transport of LeuSerTrp, Extracellular, encoded by SLC15A1 or SLC15A2. Closed in the default model.
- H+ [extracellular] + Leucyl-Tryptophan [extracellular] → H+ [cytosol] + Leucyl-Tryptophan [cytosol]. Transport of LeuTrp, Extracellular, encoded by SLC15A1 or SLC15A2. Closed in the default model.
- H+ [extracellular] + Leucyl-Tryptophanyl-Arginine [extracellular] → H+ [cytosol] + Leucyl-Tryptophanyl-Arginine [cytosol]. Transport of LeuTrpArg, Extracellular, encoded by SLC15A1 or SLC15A2. Closed in the default model.
- H+ [extracellular] + Leucyl-Tyrosyl-Tyrosine [extracellular] → H+ [cytosol] + Leucyl-Tyrosyl-Tyrosine [cytosol]. Transport of Leutyrtyr, Extracellular, encoded by SLC15A1 or SLC15A2. Closed in the default model.